# Tyrosine metabolism - Alteromonas sp. RKMC-009
KEGG pathway alr00350
Organism: Alteromonas sp. RKMC-009 (Prokaryotes > Bacteria > other Gammaproteobacteria > Alteromonas)
Projected from a reference pathway through KEGG orthologs, so not all of it need apply to this organism.
Class: Metabolism > Amino acid metabolism

## Tyrosine degradation, tyrosine => homogentisate (module M00044, partly present)
1) L-Tyrosine <=> 3-(4-Hydroxyphenyl)pyruvate. L-Tyrosine + 2-Oxoglutarate <=> 3-(4-Hydroxyphenyl)pyruvate + L-Glutamate (R00734, EC 2.6.1.1, 2.6.1.9). Catalysed by aspartate aminotransferase: DS731_11670; histidinol-phosphate aminotransferase: hisC (DS731_13870), DS731_17305, DS731_15875.
2) 3-(4-Hydroxyphenyl)pyruvate => Homogentisate. 3-(4-Hydroxyphenyl)pyruvate + Oxygen <=> Homogentisate + CO2 (R02521, EC 1.13.11.27). Catalysed by 4-hydroxyphenylpyruvate dioxygenase: hppD (DS731_06915).
3) Homogentisate => 4-Maleylacetoacetate. Homogentisate + Oxygen <=> 4-Maleylacetoacetate (R02519, EC 1.13.11.5). Catalysed by homogentisate 1,2-dioxygenase: DS731_06920.
4) 4-Maleylacetoacetate <=> 4-Fumarylacetoacetate (R03181, EC 5.2.1.2). Catalysed by maleylacetoacetate isomerase: maiA (DS731_06930).
5) 4-Fumarylacetoacetate => Acetoacetate + Fumarate. Acetoacetate + Fumarate <=> 4-Fumarylacetoacetate + H2O (R01364, EC 3.7.1.2). Catalysed by fumarylacetoacetate (FAA) hydrolase: DS731_00890, DS731_06925, DS731_01135.

## Further reactions
* 2-Hydroxy-5-carboxymethylmuconate semialdehyde <=> 5-Carboxymethyl-2-hydroxymuconate. 2-Hydroxy-5-carboxymethylmuconate semialdehyde + NAD+ + H2O <=> 5-Carboxymethyl-2-hydroxymuconate + NADH + H+ (R04418, EC 1.1.1.312). Catalysed by 2-hydroxy-4-carboxymuconate semialdehyde hemiacetal dehydrogenase: DS731_01475.
* Tyramine => 4-Hydroxyphenylacetaldehyde. Tyramine + H2O + Oxygen <=> 4-Hydroxyphenylacetaldehyde + Ammonia + Hydrogen peroxide (R02382, EC 1.4.3.4). Catalysed by monoamine oxidase: DS731_11835.
* 2,5-Dihydroxybenzoate => Maleylpyruvate. 2,5-Dihydroxybenzoate + Oxygen <=> Maleylpyruvate (R02656, EC 1.13.11.4). Catalysed by gentisate 1,2-dioxygenase: gtdA (DS731_05675).
* 3-Fumarylpyruvate => Pyruvate + Fumarate. 3-Fumarylpyruvate + H2O <=> Fumarate + Pyruvate (R01085, EC 3.7.1.20). Catalysed by fumarylpyruvate hydrolase: DS731_05680.
* 2-Hydroxy-5-carboxymethylmuconate semialdehyde <=> 5-Carboxymethyl-2-hydroxymuconate. 2-Hydroxy-5-carboxymethylmuconate semialdehyde + NADP+ + H2O <=> 5-Carboxymethyl-2-hydroxymuconate + NADPH + H+ (R04419, EC 1.1.1.312). Catalysed by 2-hydroxy-4-carboxymuconate semialdehyde hemiacetal dehydrogenase: DS731_01475.
* Succinate semialdehyde => Succinate. Succinate semialdehyde + NAD+ + H2O <=> Succinate + NADH + H+ (R00713, EC 1.2.1.16). Catalysed by succinate-semialdehyde dehydrogenase / glutarate-semialdehyde dehydrogenase: DS731_12905, DS731_20910.
* Succinate semialdehyde => Succinate. Succinate semialdehyde + NADP+ + H2O <=> Succinate + NADPH + H+ (R00714, EC 1.2.1.16, 1.2.1.79). Catalysed by succinate-semialdehyde dehydrogenase / glutarate-semialdehyde dehydrogenase: DS731_12905, DS731_20910.
* Dopamine => 3,4-Dihydroxyphenylacetaldehyde. Dopamine + H2O + Oxygen <=> 3,4-Dihydroxyphenylacetaldehyde + Ammonia + Hydrogen peroxide (R04300, EC 1.4.3.4). Catalysed by monoamine oxidase: DS731_11835.
* 3-Methoxytyramine => 3-Methoxy-4-hydroxyphenylacetaldehyde. 3-Methoxytyramine + H2O + Oxygen <=> 3-Methoxy-4-hydroxyphenylacetaldehyde + Hydrogen peroxide + Ammonia (R04890, EC 1.4.3.4). Catalysed by monoamine oxidase: DS731_11835.
* L-Noradrenaline => 3,4-Dihydroxymandelaldehyde. L-Noradrenaline + H2O + Oxygen <=> 3,4-Dihydroxymandelaldehyde + Ammonia + Hydrogen peroxide (R02532, EC 1.4.3.4). Catalysed by monoamine oxidase: DS731_11835.
* L-Normetanephrine => 3-Methoxy-4-hydroxyphenylglycolaldehyde. L-Normetanephrine + H2O + Oxygen <=> 3-Methoxy-4-hydroxyphenylglycolaldehyde + Ammonia + Hydrogen peroxide (R04893, EC 1.4.3.4). Catalysed by monoamine oxidase: DS731_11835.
* L-Adrenaline => 3,4-Dihydroxymandelaldehyde. L-Adrenaline + H2O + Oxygen <=> 3,4-Dihydroxymandelaldehyde + Methylamine + Hydrogen peroxide (R02919, EC 1.4.3.4). Catalysed by monoamine oxidase: DS731_11835.
* L-Metanephrine => 3-Methoxy-4-hydroxyphenylglycolaldehyde. L-Metanephrine + H2O + Oxygen <=> 3-Methoxy-4-hydroxyphenylglycolaldehyde + Hydrogen peroxide + Methylamine (R04894, EC 1.4.3.4). Catalysed by monoamine oxidase: DS731_11835.
* 3,4-Dihydroxyphenylethyleneglycol <=> 3,4-Dihydroxymandelaldehyde. 3,4-Dihydroxyphenylethyleneglycol + NAD+ <=> 3,4-Dihydroxymandelaldehyde + NADH + H+ (R04880, EC 1.1.1.1). Catalysed by S-(hydroxymethyl)glutathione dehydrogenase / alcohol dehydrogenase: DS731_06510, DS731_20130.
